One subsystem of Lreu_LR6 (Lactobacillus_reuteri_MM41A_GEM), a genome-scale metabolic model of Limosilactobacillus reuteri: 79 reactions and 72 genes.
The model file names no subsystems; reactions are grouped by the subsystem or pathway that their identifiers have in BiGG, VMH, KEGG or MetaCyc, so a group may be only a fragment of its pathway.

- AMP + ATP ⇌ 2 ADP in the cytosol. Adenylate kinase (EC 2.7.4.3), encoded by DKZ32_00755. Rhea 12973, 12974; KEGG R00127; MetaNetX MNXR95450.
- AMP + GTP ⇌ ADP + GDP in the cytosol. Adentylate kinase (GTP) (EC 2.7.4.10, 2.7.4.4), encoded by DKZ32_00755. Rhea 29863, 29864; MetaNetX MNXR95452.
- AMP + ITP ⇌ ADP + IDP in the cytosol. Adentylate kinase (ITP), encoded by DKZ32_00755. Rhea 29867, 29868; MetaNetX MNXR95453.
- ADPribose + H2O → AMP + 2 H+ + Alpha-D-Ribose 5-phosphate in the cytosol. ADPribose diphosphatase (EC 3.6.1.13), encoded by (DKZ32_00380 or LLMG_RS10755_missing) or (lp_1790_missing or lp_2762_missing or DKZ32_00380). MetaNetX MNXR95480.
- 2 ATP + H+ → P1,P4-Bis(5'-adenosyl) tetraphosphate + Diphosphate in the cytosol. Ap4A synthetase (EC 2.7.7.-), encoded by DKZ32_04565. Rhea 34935, 34936; MetaNetX MNXR95858.
- P1,P4-Bis(5'-adenosyl) tetraphosphate + H2O → 2 ADP + 2 H+ in the cytosol. bis(5'-nucleosyl)-tetraphosphatase (EC 3.6.1.41), encoded by DKZ32_01455. Rhea 24252, 24253; KEGG R00125; MetaNetX MNXR95856.
- Cytosine + H2O + H+ → Ammonium + Uracil in the cytosol. Cytosine deaminase (EC 3.5.4.1), encoded by DKZ32_02215. Rhea 20605, 20606; KEGG R00974; MetaNetX MNXR96927.
- 5,6-dihydrouracil + Nicotinamide adenine dinucleotide ⇌ H+ + Nicotinamide adenine dinucleotide - reduced + Uracil in the cytosol. Dihydrouracil dehydrogenase (NAD) (EC 1.3.1.1), encoded by DKZ32_06580 and DKZ32_06585. Rhea 20189, 20190; KEGG R00977; MetaNetX MNXR97816.
- Deoxyuridine + Phosphate ⇌ 2-Deoxy-D-ribose 1-phosphate + Uracil in the cytosol. Deoxyuridine phosphorylase (EC 2.4.2.1, 2.4.2.2, 2.4.2.3, 2.4.2.4), encoded by DKZ32_08885 or (DKZ32_01740 or DKZ32_01735). Rhea 22824, 22825; KEGG R02484; MetaNetX MNXR97818.
- Deoxyadenosine + Phosphate ⇌ 2-Deoxy-D-ribose 1-phosphate + Adenine in the cytosol. Purine-nucleoside phosphorylase (Deoxyadenosine) (EC 2.4.2.1), encoded by DKZ32_01735. Rhea 27742, 27743; KEGG R02557; MetaNetX MNXR103344.
- Deoxyguanosine + Phosphate ⇌ 2-Deoxy-D-ribose 1-phosphate + Guanine in the cytosol. Purine-nucleoside phosphorylase (Deoxyguanosine) (EC 2.4.2.1, 2.4.2.4), encoded by b2407_missing or DKZ32_01735. Rhea 27738, 27739; KEGG R01969; MetaNetX MNXR103346.
- Deoxyinosine + Phosphate ⇌ 2-Deoxy-D-ribose 1-phosphate + Hypoxanthine in the cytosol. Purine-nucleoside phosphorylase (Deoxyinosine) (EC 2.4.2.1, 2.4.2.4), encoded by DKZ32_01735 or b2407_missing. Rhea 27750, 27751; KEGG R02748; MetaNetX MNXR103348.
- Phosphate + Thymidine ⇌ 2-Deoxy-D-ribose 1-phosphate + Thymine in the cytosol. Thymidine phosphorylase (EC 2.4.2.2, 2.4.2.4), encoded by DKZ32_01740. Rhea 16037, 16038; KEGG R01570; MetaNetX MNXR104887.
- Hypoxanthine + 5-Phospho-alpha-D-ribose 1-diphosphate → IMP + Diphosphate in the cytosol. Hypoxanthine phosphoribosyltransferase (Hypoxanthine) (EC 2.4.2.8), encoded by ((LLMG_RS05050_missing or DKZ32_04545) or (b0238_missing or DKZ32_04545)) or (DKZ32_04545 or LAR_RS10150_missing). Rhea 17973, 17974; KEGG R01132; MetaNetX MNXR100752.
- Inosine + Phosphate ⇌ Hypoxanthine + Alpha-D-Ribose 1-phosphate in the cytosol. Purine-nucleoside phosphorylase (Inosine) (EC 2.4.2.1, 2.4.2.15), encoded by b2407_missing or DKZ32_01735. Rhea 27646, 27647; KEGG R01863; MetaNetX MNXR103347.
- Adenosine + Phosphate ⇌ Adenine + Alpha-D-Ribose 1-phosphate in the cytosol. Purine-nucleoside phosphorylase (Adenosine) (EC 2.4.2.1), encoded by DKZ32_01735. Rhea 27642, 27643; KEGG R01561; MetaNetX MNXR103343.
- Adenine + 5-Phospho-alpha-D-ribose 1-diphosphate → AMP + Diphosphate in the cytosol. Adenine phosphoribosyltransferase (EC 2.4.2.7, 2.4.2.8), encoded by DKZ32_09015 or (DKZ32_04545 or LAR_RS10150_missing). Rhea 16609, 16610; KEGG R00190; MetaNetX MNXR95482.
- Guanosine + Phosphate ⇌ Guanine + Alpha-D-Ribose 1-phosphate in the cytosol. Purine-nucleoside phosphorylase (Guanosine) (EC 2.4.2.1, 2.4.2.15), encoded by b2407_missing or DKZ32_01735. Rhea 13233, 13234; KEGG R02147; MetaNetX MNXR103345.
- Guanine + 5-Phospho-alpha-D-ribose 1-diphosphate → GMP + Diphosphate in the cytosol. Guanine phosphoribosyltransferase (EC 2.4.2.22, 2.4.2.7, 2.4.2.8), encoded by ((LLMG_RS05050_missing or DKZ32_04545) or (DKZ32_04545 or b0238_missing)) or (DKZ32_04545 or LAR_RS10150_missing). Rhea 25424, 25425; KEGG R01229; MetaNetX MNXR100409.
- ATP + GMP ⇌ ADP + GDP in the cytosol. Guanylate kinase (GMP:ATP) (EC 2.7.4.8), encoded by DKZ32_01380 or DKZ32_07660. Rhea 20780, 20781; KEGG R00332; MetaNetX MNXR100144.
- GMP + H2O → Guanosine + Phosphate in the cytosol. 5'-nucleotidase (GMP) (EC 3.1.3.5), encoded by b2361_missing or b2744_missing or b3399_missing or DKZ32_09300. Rhea 27714, 27715; KEGG R01227; MetaNetX MNXR100381.
- Phosphate + Xanthosine ⇌ Alpha-D-Ribose 1-phosphate + Xanthine in the cytosol. Purine-nucleoside phosphorylase (Xanthosine) (EC 2.4.2.-, 2.4.2.1), encoded by DKZ32_01735. Rhea 27638, 27639; KEGG R02297; MetaNetX MNXR103349.
- Phosphate + Uridine ⇌ Alpha-D-Ribose 1-phosphate + Uracil in the cytosol. Pyrimidine-nucleoside phosphorylase (uracil) (EC 2.4.2.2, 2.4.2.3), encoded by DKZ32_08885 or DKZ32_01740. Rhea 24388, 24389; KEGG R01876; MetaNetX MNXR103377.
- 5-Phospho-alpha-D-ribose 1-diphosphate + Uracil → Diphosphate + UMP in the cytosol. Uracil phosphoribosyltransferase (EC 2.4.2.9), encoded by DKZ32_01115. Rhea 13017, 13018; KEGG R00966; MetaNetX MNXR105142.
- H2O + UMP → Phosphate + Uridine in the cytosol. 5'-nucleotidase (UMP) (EC 3.1.3.5), encoded by b4374_missing or b2744_missing or DKZ32_09300. Rhea 29359, 29360; KEGG R00963; MetaNetX MNXR102032.
- ATP + Uridine → ADP + H+ + UMP in the cytosol. Uridine kinase  ATPUridine (EC 2.7.1.213, 2.7.1.48), encoded by DKZ32_07275. Rhea 16825, 16826; KEGG R00964; MetaNetX MNXR105162.
- ATP + UMP → ADP + UDP in the cytosol. UMP kinase (EC 2.7.4.14, 2.7.4.22, 2.7.4.4), encoded by DKZ32_07435 or DKZ32_00545. Rhea 24400, 24401; KEGG R00158; MetaNetX MNXR105118.
- GTP + Uridine → GDP + H+ + UMP in the cytosol. Uridine kinase (GTP:Uridine) (EC 2.7.1.48), encoded by DKZ32_07275. Rhea 27650, 27651; KEGG R00968; MetaNetX MNXR105163.
- 5-Phospho-alpha-D-ribose 1-diphosphate + Xanthine → Diphosphate + Xanthosine 5'-phosphate in the cytosol. Xanthine phosphoribosyltransferase (EC 2.4.2.22, 2.4.2.8), encoded by DKZ32_00830. Rhea 10800, 10801; KEGG R02142; MetaNetX MNXR105243.
- ATP + CMP ⇌ ADP + CDP in the cytosol. Cytidylate kinase (CMP) (EC 2.7.4.14, 2.7.4.25), encoded by DKZ32_07435. Rhea 11600, 11601; KEGG R00512; MetaNetX MNXR97047.
- ATP + CDP ⇌ ADP + CTP in the cytosol. Nucleoside-diphosphate kinase (ATP:CDP) (EC 2.7.4.6), encoded by DKZ32_06290 or (DKZ32_03545 or DKZ32_00755). Rhea 25237, 25238; KEGG R00570; MetaNetX MNXR101936.
- CTP + H2O → CDP + H+ + Phosphate in the cytosol. Nucleoside-triphosphatase (CTP) (EC 3.6.1.15, 3.6.1.5), encoded by DKZ32_01420. Rhea 29387, 29388; KEGG R00569; MetaNetX MNXR102045.
- CDP + Reduced thioredoxin → DCDP + H2O + Oxidized thioredoxin in the cytosol. Ribonucleoside-diphosphate reductase (CDP) (EC 1.17.4.1), encoded by DKZ32_09285 and DKZ32_09280. KEGG R02024; MetaNetX MNXR104064.
- ATP + DCMP ⇌ ADP + DCDP in the cytosol. Cytidylate kinase (dCMP) (EC 2.7.4.13, 2.7.4.14, 2.7.4.25), encoded by DKZ32_07435. Rhea 25094, 25095; KEGG R01665; MetaNetX MNXR97053.
- ATP + DCDP ⇌ ADP + DCTP in the cytosol. Nucleoside-diphosphate kinase (ATP:dCDP) (EC 2.7.4.6), encoded by DKZ32_00755 or DKZ32_03545. Rhea 27678, 27679; KEGG R02326; MetaNetX MNXR101939.
- CDP + Glutaredoxin (reduced) → DCDP + Glutaredoxin (oxidized) + H2O in the cytosol. Ribonucleoside-diphosphate reductase (CDP) (glutaredoxin), encoded by (DKZ32_09280 and DKZ32_09285 and b1064_missing) or (b0849_missing and DKZ32_09280 and DKZ32_09285) or (DKZ32_09280 and DKZ32_09285 and b3610_missing) or (DKZ32_09280 and DKZ32_09285 and b1654_missing). MetaNetX MNXR104065.
- CTP + Reduced thioredoxin → DCTP + H2O + Oxidized thioredoxin in the cytosol. Ribonucleoside triphosphate reductase  CTP (EC 1.17.4.2), encoded by ((LLMG_RS07755_missing or DKZ32_07880) or (DKZ32_08485 or DKZ32_07880)) or (DKZ32_07880 or DKZ32_02090 or DKZ32_08485). KEGG R02022; MetaNetX MNXR104076.
- CTP + 2 Flavodoxin reduced + 2 H+ → DCTP + 2 Flavodoxin semi oxidized + H2O in the cytosol. Ribonucleoside-triphosphate reductase (CTP) (flavodoxin), encoded by (b2895_missing and DKZ32_07880) or (DKZ32_07880 and b3924_missing and b0684_missing and DKZ32_07875) or (DKZ32_07880 and b3924_missing and b2895_missing and DKZ32_07875) or (b0684_missing and DKZ32_07880). MetaNetX MNXR104078.
- Deoxyadenosine + H2O + H+ → Deoxyinosine + Ammonium in the cytosol. Deoxyadenosine deaminase (EC 3.5.4.4), encoded by DKZ32_02215. Rhea 28190, 28191; KEGG R02556; MetaNetX MNXR97076.
- ATP + DAMP ⇌ ADP + DADP in the cytosol. Deoxyadenylate kinase (EC 2.7.4.11, 2.7.4.13, 2.7.4.3), encoded by DKZ32_00755. Rhea 23100, 23101; KEGG R01547; MetaNetX MNXR96117.
- ATP + DADP ⇌ ADP + DATP in the cytosol. Nucleoside-diphosphate kinase (ATP:dADP) (EC 2.7.4.6), encoded by DKZ32_00755 or DKZ32_03545. Rhea 27674, 27675; KEGG R01137; MetaNetX MNXR101940.
- Deoxycytidine + H2O + H+ → Deoxyuridine + Ammonium in the cytosol. deoxycytidine deaminase (EC 3.5.4.5), encoded by DKZ32_02565. Rhea 13433, 13434; KEGG R02485; MetaNetX MNXR97207.
- ATP + Deoxyuridine → ADP + DUMP + H+ in the cytosol. Deoxyuridine kinase (ATP:Deoxyuridine) (EC 2.7.1.145, 2.7.1.21), encoded by DKZ32_01140. Rhea 28206, 28207; KEGG R02099; MetaNetX MNXR97817.
- DUMP + 5,10-Methylenetetrahydrofolate → 7,8-Dihydrofolate + DTMP in the cytosol. Thymidylate synthase (EC 2.1.1.45), encoded by DKZ32_07900. Rhea 12104, 12105; KEGG R02101; MetaNetX MNXR104889.
- ATP + DTMP ⇌ ADP + DTDP in the cytosol. DTMP kinase (EC 2.7.4.12, 2.7.4.13, 2.7.4.9), encoded by DKZ32_02185. Rhea 13517, 13518; KEGG R02094; MetaNetX MNXR97804.
- ATP + DTDP ⇌ ADP + DTTP in the cytosol. Nucleoside-diphosphate kinase (ATP:dTDP) (EC 2.7.4.6), encoded by DKZ32_00755 or DKZ32_03545. Rhea 27682, 27683; KEGG R02093; MetaNetX MNXR101937.
- ATP + DUMP → ADP + DUDP in the cytosol. Uridylate kinase (dUMP) (EC 2.7.4.13, 2.7.4.4, 2.7.4.9), encoded by DKZ32_00545 or DKZ32_07435. Rhea 30655, 30656; KEGG R02098; MetaNetX MNXR105160.
- ATP + DUDP ⇌ ADP + DUTP in the cytosol. Nucleoside-diphosphate kinase (ATP:dUDP) (EC 2.7.4.6), encoded by DKZ32_00755 or DKZ32_03545. Rhea 28582, 28583; KEGG R02331; MetaNetX MNXR101938.
- DUTP + H2O → DUMP + H+ + Diphosphate in the cytosol. DUTP diphosphatase (EC 3.6.1.-, 3.6.1.23, 3.6.1.9), encoded by LLMG_RS04195_missing or DKZ32_04135. Rhea 10248, 10249; KEGG R02100; MetaNetX MNXR97822.
- ATP + DGMP ⇌ ADP + DGDP in the cytosol. Deoxyguanylate kinase (dGMP:ATP) (EC 2.7.4.12, 2.7.4.13, 2.7.4.8), encoded by DKZ32_01380. Rhea 12697, 12698; KEGG R02090; MetaNetX MNXR97320.
- ATP + DGDP ⇌ ADP + DGTP in the cytosol. Nucleoside-diphosphate kinase (ATP:dGDP) (EC 2.7.4.6), encoded by DKZ32_00755 or DKZ32_03545. Rhea 27690, 27691; KEGG R01857; MetaNetX MNXR96118.
- H+ + Malonate semialdehyde + Nicotinamide adenine dinucleotide phosphate - reduced → 3-Hydroxypropanoate + Nicotinamide adenine dinucleotide phosphate in the cytosol. Malonic semialdehyde reductase (EC 1.1.1.-, 1.1.1.298), encoded by b1008_missing or DKZ32_06440. Rhea 26438, 26439; KEGG R09289; MetaNetX MNXR101737.
- ATP + GDP ⇌ ADP + GTP in the cytosol. Nucleoside-diphosphate kinase (ATP:GDP) (EC 2.7.4.6), encoded by DKZ32_06290 or (DKZ32_00755 or DKZ32_03545). Rhea 27686, 27687; KEGG R00330; MetaNetX MNXR96119.
- ATP + UDP ⇌ ADP + UTP in the cytosol. Nucleoside-diphosphate kinase (ATP:UDP) (EC 2.7.4.6), encoded by DKZ32_00755 or DKZ32_03545. Rhea 25098, 25099; KEGG R00156; MetaNetX MNXR101935.
- Reduced thioredoxin + UTP → DUTP + H2O + Oxidized thioredoxin in the cytosol. Ribonucleoside triphosphate reductase  UTP (EC 1.17.4.2), encoded by ((LLMG_RS07755_missing or DKZ32_07880) or (DKZ32_08485 or DKZ32_07880)) or (DKZ32_07880 or DKZ32_02090 or DKZ32_08485). KEGG R02023; MetaNetX MNXR104079.
- 2 Flavodoxin reduced + 2 H+ + UTP → DUTP + 2 Flavodoxin semi oxidized + H2O in the cytosol. Ribonucleoside-triphosphate reductase (UTP) (flavodoxin), encoded by (b0684_missing and DKZ32_07880) or (DKZ32_07880 and b3924_missing and b0684_missing and DKZ32_07875) or (DKZ32_07880 and b3924_missing and b2895_missing and DKZ32_07875) or (b2895_missing and DKZ32_07880). MetaNetX MNXR104081.
- ATP + H+ + Nicotinate D-ribonucleotide → Deamino-NAD+ + Diphosphate in the cytosol. Nicotinate-nucleotide adenylyltransferase (EC 2.7.7.1, 2.7.7.18), encoded by LLMG_RS01240_missing or DKZ32_03100. Rhea 22860, 22861; KEGG R03005; MetaNetX MNXR101978.
- CMP + H2O → Cytidine + Phosphate in the cytosol. 5'-nucleotidase (CMP) (EC 3.1.3.5, 3.1.3.91), encoded by b2744_missing or DKZ32_09300. Rhea 29367, 29368; KEGG R00511; MetaNetX MNXR102034.
- Cytidine + H2O + H+ → Ammonium + Uridine in the cytosol. cytidine deaminase (EC 3.5.4.5), encoded by DKZ32_02565. Rhea 16069, 16070; KEGG R01878; MetaNetX MNXR97039.
- ATP + Cytidine → ADP + CMP + H+ in the cytosol. ATP:cytidine 5'-phosphotransferase (EC 2.7.1.213, 2.7.1.48), encoded by DKZ32_07275. Rhea 24674, 24675; KEGG R00513; MetaNetX MNXR97041.
- Cytidine + GTP → CMP + GDP + H+ in the cytosol. Cytidine kinase (GTP) (EC 2.7.1.213, 2.7.1.48), encoded by DKZ32_07275. Rhea 28162, 28163; KEGG R00517; MetaNetX MNXR97042.
- AMP + H2O → Adenosine + Phosphate in the cytosol. 5'-nucleotidase (AMP) (EC 3.1.3.5), encoded by b3399_missing or b2744_missing or b2361_missing or DKZ32_09300. Rhea 29375, 29376; KEGG R00183; MetaNetX MNXR102037.
- Adenosine + H2O + H+ → Inosine + Ammonium in the cytosol. Adenosine deaminase (EC 3.5.4.4), encoded by DKZ32_02215 or LLMG_RS01565_missing. Rhea 24408, 24409; KEGG R01560; MetaNetX MNXR95432.
- H2O + Inosine → Hypoxanthine + D-Ribose in the cytosol. Inosine hydrolase (EC 3.2.2.1, 3.2.2.2, 3.2.2.8), encoded by DKZ32_10120 or lp_2825_missing or DKZ32_01795. Rhea 16657, 16658; KEGG R01770; MetaNetX MNXR100844.
- Adenosine + ATP → ADP + AMP + H+ in the cytosol. Adenosine kinase (EC 2.7.1.20, 2.7.1.74), encoded by DKZ32_00755. Rhea 20824, 20825; KEGG R00185; MetaNetX MNXR95456.
- H2O + ITP → H+ + IDP + Phosphate in the cytosol. Nucleoside-triphosphatase (ITP) (EC 3.6.1.-, 3.6.1.5), encoded by DKZ32_01420 or b4394_missing. Rhea 28330, 28331; KEGG R00719; MetaNetX MNXR100892.
- GTP + H2O → GDP + H+ + Phosphate in the cytosol. Nucleoside-triphosphatase (GTP) (EC 3.6.1.15, 3.6.1.5, 3.6.5.1, 3.6.5.2, 3.6.5.3, 3.6.5.4, 3.6.5.5, 3.6.5.6), encoded by DKZ32_01670 or b2918_missing or b4352_missing or DKZ32_01420 or b2727_missing or b2173_missing or DKZ32_06685. Rhea 19669, 19670; KEGG R00335; MetaNetX MNXR102043.
- ADP + Reduced thioredoxin → DADP + H2O + Oxidized thioredoxin in the cytosol. Ribonucleoside-diphosphate reductase (ADP) (EC 1.17.4.1), encoded by (DKZ32_09280 and DKZ32_09285 and DKZ32_08695) or (DKZ32_09280 and DKZ32_09285 and DKZ32_03185) or (DKZ32_09280 and DKZ32_09285 and DKZ32_05365). KEGG R02017; MetaNetX MNXR104060.
- ADP + Glutaredoxin (reduced) → DADP + Glutaredoxin (oxidized) + H2O in the cytosol. Ribonucleoside-diphosphate reductase (ADP) (glutaredoxin), encoded by (b0849_missing and DKZ32_09280 and DKZ32_09285) or (DKZ32_09280 and DKZ32_09285 and b1064_missing) or (DKZ32_09280 and DKZ32_09285 and b3610_missing) or (DKZ32_09280 and DKZ32_09285 and b1654_missing). MetaNetX MNXR104061.
- GDP + Reduced thioredoxin → DGDP + H2O + Oxidized thioredoxin in the cytosol. Ribonucleoside-diphosphate reductase (GDP) (EC 1.17.4.1), encoded by DKZ32_09285 and DKZ32_09280. KEGG R02019; MetaNetX MNXR104062.
- GDP + Glutaredoxin (reduced) → DGDP + Glutaredoxin (oxidized) + H2O in the cytosol. Ribonucleoside-diphosphate reductase (GDP) (glutaredoxin), encoded by (DKZ32_09280 and DKZ32_09285 and b1654_missing) or (b0849_missing and DKZ32_09280 and DKZ32_09285) or (DKZ32_09280 and DKZ32_09285 and b1064_missing) or (DKZ32_09280 and DKZ32_09285 and b3610_missing). MetaNetX MNXR104063.
- Reduced thioredoxin + UDP → DUDP + H2O + Oxidized thioredoxin in the cytosol. Ribonucleoside-diphosphate reductase (UDP) (EC 1.17.4.1), encoded by (DKZ32_09280 and DKZ32_09285 and DKZ32_08695) or (DKZ32_09280 and DKZ32_09285 and DKZ32_03185) or (DKZ32_09280 and DKZ32_09285 and DKZ32_05365). KEGG R02018; MetaNetX MNXR104066.
- Glutaredoxin (reduced) + UDP → DUDP + Glutaredoxin (oxidized) + H2O in the cytosol. Ribonucleoside-diphosphate reductase (UDP) (glutaredoxin), encoded by (DKZ32_09280 and DKZ32_09285 and b1654_missing) or (b0849_missing and DKZ32_09280 and DKZ32_09285) or (DKZ32_09280 and DKZ32_09285 and b3610_missing) or (DKZ32_09280 and DKZ32_09285 and b1064_missing). MetaNetX MNXR104067.
- ATP + Reduced thioredoxin → DATP + H2O + Oxidized thioredoxin in the cytosol. Ribonucleoside triphosphate reductase  ATP (EC 1.17.4.2), encoded by ((LLMG_RS07755_missing or DKZ32_07880) or (DKZ32_08485 or DKZ32_07880)) or (DKZ32_07880 or DKZ32_02090 or DKZ32_08485). KEGG R02014; MetaNetX MNXR104070.
- ATP + 2 Flavodoxin reduced + 2 H+ → DATP + 2 Flavodoxin semi oxidized + H2O in the cytosol. Ribonucleoside-triphosphate reductase (ATP) (flavodoxin), encoded by (b0684_missing and DKZ32_07880) or (DKZ32_07880 and b3924_missing and b0684_missing and DKZ32_07875) or (DKZ32_07880 and b3924_missing and b2895_missing and DKZ32_07875) or (b2895_missing and DKZ32_07880). MetaNetX MNXR104072.
- GTP + Reduced thioredoxin → DGTP + H2O + Oxidized thioredoxin in the cytosol. Ribonucleoside triphosphate reductase  GTP (EC 1.17.4.2), encoded by ((LLMG_RS07755_missing or DKZ32_07880) or (DKZ32_08485 or DKZ32_07880)) or (DKZ32_07880 or DKZ32_02090 or DKZ32_08485). KEGG R02020; MetaNetX MNXR104073.
- 2 Flavodoxin reduced + GTP + 2 H+ → DGTP + 2 Flavodoxin semi oxidized + H2O in the cytosol. Ribonucleoside-triphosphate reductase (GTP) (flavodoxin), encoded by (DKZ32_07880 and b3924_missing and b0684_missing and DKZ32_07875) or (DKZ32_07880 and b3924_missing and b2895_missing and DKZ32_07875) or (b2895_missing and DKZ32_07880) or (b0684_missing and DKZ32_07880). MetaNetX MNXR104075.
- ATP + Thymidine → ADP + DTMP + H+ in the cytosol. Thymidine kinase (ATP:thymidine) (EC 2.7.1.145, 2.7.1.21), encoded by DKZ32_01140. Rhea 19129, 19130; KEGG R01567; MetaNetX MNXR104885.
- H2O + Xanthosine → D-Ribose + Xanthine in the cytosol. Xanthosine hydrolase (EC 3.2.2.1), encoded by DKZ32_10120 or lp_2825_missing or DKZ32_01795. Rhea 27994, 27995; KEGG R02143; MetaNetX MNXR105245.

Genes: DKZ32_02215, LLMG_RS01565_missing, DKZ32_00755, DKZ32_00380, LLMG_RS10755_missing, lp_1790_missing, lp_2762_missing, DKZ32_09015, DKZ32_04545, LAR_RS10150_missing, DKZ32_01455, DKZ32_04565, DKZ32_02565, DKZ32_07275, DKZ32_07435, DKZ32_01380, DKZ32_02185, DKZ32_06580, DKZ32_06585, DKZ32_01140, DKZ32_08885, DKZ32_01740, DKZ32_01735, LLMG_RS04195_missing, DKZ32_04135, DKZ32_07660, LLMG_RS05050_missing, b0238_missing, DKZ32_10120, lp_2825_missing, DKZ32_01795, b1008_missing, DKZ32_06440, DKZ32_06290, DKZ32_03545, LLMG_RS01240_missing, DKZ32_03100, b4374_missing, b2744_missing, DKZ32_09300, b3399_missing, b2361_missing, DKZ32_01420, b4394_missing, DKZ32_01670, b2918_missing, b4352_missing, b2727_missing, b2173_missing, DKZ32_06685, b2407_missing, DKZ32_09280, DKZ32_09285, DKZ32_08695, DKZ32_03185, DKZ32_05365, b0849_missing, b1064_missing, b3610_missing, b1654_missing, LLMG_RS07755_missing, DKZ32_07880, DKZ32_08485, DKZ32_02090, b0684_missing, b3924_missing, DKZ32_07875, b2895_missing, DKZ32_07900, DKZ32_00545, DKZ32_01115, DKZ32_00830

Subsystem: Nucleotide Salvage Pathway